GCA_900447045.1 (dienerlab/2026_strain_course): sucrose degradation III (sucrose invertase)
Organism: an organism or community that the file does not name
47 reactions and 9 genes.

reaction | equation | compartment | EC | gene rule | PMID
sucrose glucohydrolase | H2O + Sucrose -> D-Glucose + D-Fructose | cytosol | 3.2.1.26, 3.2.1.48 | UAWH01000005_1_825 or UAWH01000005_1_89 or UAWH01000014_1_340 or UAWH01000014_1_865 | -
ATP:D-glucose 6-phosphotransferase | D-Glucose + ATP -> H+ + ADP + D-glucose-6-phosphate | cytosol | 2.7.1.1, 2.7.1.2 | UAWH01000006_1_11 | -
D-glucose-6-phosphate aldose-ketose-isomerase | D-glucose-6-phosphate <-> D-fructose-6-phosphate | cytosol | 5.3.1.9 | UAWH01000014_1_148 or UAWH01000014_1_174 | -
beta-D-Glucose 6-phosphate ketol-isomerase | beta-D-Glucose 6-phosphate <-> D-fructose-6-phosphate | cytosol | 5.3.1.9 | UAWH01000014_1_148 or UAWH01000014_1_174 | -
alpha-D-Glucose 6-phosphate ketol-isomerase | D-glucose-6-phosphate <-> beta-D-Glucose 6-phosphate | cytosol | 5.3.1.9 | UAWH01000014_1_148 or UAWH01000014_1_174 | -
ITP:D-glucose 6-phosphotransferase | D-Glucose + ITP -> H+ + D-glucose-6-phosphate + IDP | cytosol | 2.7.1.1, 2.7.1.2 | UAWH01000006_1_11 | -
dATP:D-glucose 6-phosphotransferase | D-Glucose + dATP -> H+ + D-glucose-6-phosphate + dADP | cytosol | 2.7.1.1, 2.7.1.2 | UAWH01000006_1_11 | -
ATP:D-fructose 6-phosphotransferase | ATP + D-Fructose -> H+ + ADP + D-fructose-6-phosphate | cytosol | 2.7.1.4 | UAWH01000005_1_90 or UAWH01000006_1_11 or UAWH01000014_1_299 | -
ITP:D-fructose 6-phosphotransferase | ITP + D-Fructose -> H+ + IDP + D-fructose-6-phosphate | cytosol | 2.7.1.1, 2.7.1.2 | UAWH01000006_1_11 | -
dATP:D-fructose 6-phosphotransferase | D-Fructose + dATP -> H+ + D-fructose-6-phosphate + dADP | cytosol | 2.7.1.1, 2.7.1.2 | UAWH01000006_1_11 | -
ATP:D-fructose 6-phosphotransferase | ATP + D-Fructose -> H+ + ADP + 6-O-phosphonato-beta-D-fructofuranose | cytosol | 2.7.1.4 | UAWH01000005_1_90 or UAWH01000006_1_11 or UAWH01000014_1_299 | -
alpha-D-Glucose 6-phosphate ketol-isomerase | 6-O-phosphonato-alpha-D-glucopyranose <-> 6-O-phosphonato-beta-D-fructofuranose | cytosol | 5.3.1.9 | UAWH01000014_1_148 or UAWH01000014_1_174 | -
ITP:D-fructose 6-phosphotransferase | ITP + D-Fructose -> H+ + IDP + 6-O-phosphonato-beta-D-fructofuranose | cytosol | 2.7.1.1, 2.7.1.2 | UAWH01000006_1_11 | -
dATP:D-fructose 6-phosphotransferase | D-Fructose + dATP -> H+ + dADP + 6-O-phosphonato-beta-D-fructofuranose | cytosol | 2.7.1.1, 2.7.1.2 | UAWH01000006_1_11 | -
ATP:D-mannose 6-phosphotransferase | ATP + D-Mannose -> H+ + ADP + D-mannose-6-phosphate | cytosol | 2.7.1.1, 2.7.1.2 | UAWH01000006_1_11 | -
ITP:D-mannose 6-phosphotransferase | ITP + D-Mannose -> H+ + IDP + D-mannose-6-phosphate | cytosol | 2.7.1.1, 2.7.1.2 | UAWH01000006_1_11 | -
dATP:D-mannose 6-phosphotransferase | dATP + D-Mannose -> H+ + D-mannose-6-phosphate + dADP | cytosol | 2.7.1.1, 2.7.1.2 | UAWH01000006_1_11 | -
ATP:beta-D-glucose 6-phosphotransferase | beta-D-Glucose + ATP -> H+ + ADP + beta-D-Glucose 6-phosphate | cytosol | 2.7.1.1, 2.7.1.2 | UAWH01000006_1_11 | -
ATP:D-glucosamine 6-phosphotransferase | ATP + GLUM -> H+ + ADP + D-Glucosamine phosphate | cytosol | 2.7.1.1, 2.7.1.2 | UAWH01000006_1_11 | -
ITP:D-glucosamine 6-phosphotransferase | ITP + GLUM -> H+ + IDP + D-Glucosamine phosphate | cytosol | 2.7.1.1, 2.7.1.2 | UAWH01000006_1_11 | -
dATP:D-glucosamine 6-phosphotransferase | dATP + GLUM -> H+ + D-Glucosamine phosphate + dADP | cytosol | 2.7.1.1, 2.7.1.2 | UAWH01000006_1_11 | -
Raffinose fructohydrolase | H2O + Melitose -> D-Fructose + Melibiose | cytosol | 3.2.1.26, 3.2.1.48 | UAWH01000005_1_825 or UAWH01000005_1_89 | -
ATP:D-hexose 6-phosphotransferase | ATP + D-Hexose -> ADP + D-Hexose 6-phosphate | cytosol | 2.7.1.1, 2.7.1.2 | UAWH01000006_1_11 | -
ITP:D-hexose 6-phosphotransferase | ITP + D-Hexose -> IDP + D-Hexose 6-phosphate | cytosol | 2.7.1.1, 2.7.1.2 | UAWH01000006_1_11 | -
dATP:D-hexose 6-phosphotransferase | dATP + D-Hexose -> dADP + D-Hexose 6-phosphate | cytosol | 2.7.1.1, 2.7.1.2 | UAWH01000006_1_11 | -
ATP:D-hexose 6-phosphotransferase | ATP + Sorbitol -> H+ + ADP + Sorbitol 6-phosphate | cytosol | 2.7.1.1, 2.7.1.2 | UAWH01000006_1_11 | -
ITP:D-hexose 6-phosphotransferase | ITP + Sorbitol -> H+ + IDP + Sorbitol 6-phosphate | cytosol | 2.7.1.1, 2.7.1.2 | UAWH01000006_1_11 | -
dATP:D-hexose 6-phosphotransferase | dATP + Sorbitol -> H+ + dADP + Sorbitol 6-phosphate | cytosol | 2.7.1.1, 2.7.1.2 | UAWH01000006_1_11 | -
Stachyose fructohydrolase | H2O + Stachyose -> D-Fructose + Manninotriose | cytosol | 3.2.1.26, 3.2.1.48 | UAWH01000005_1_825 or UAWH01000005_1_89 | -
Sucrose 6-phosphate fructohydrolase | H2O + 6-Phosphosucrose -> D-glucose-6-phosphate + D-Fructose | cytosol | 3.2.1.26, 3.2.1.48 | UAWH01000005_1_825 or UAWH01000005_1_89 | -
ITP:D-glucose 6-phosphotransferase | beta-D-Glucose + ITP -> H+ + IDP + beta-D-Glucose 6-phosphate | cytosol | 2.7.1.1, 2.7.1.2 | UAWH01000006_1_11 | -
sucrose alpha-glucohydrolase | H2O + Sucrose -> ALPHA-D-GLUCOSE + FRUCTOSE | cytosol | 3.2.1.26, 3.2.1.48 | UAWH01000005_1_825 or UAWH01000005_1_89 | -
ITP:D-glucose 6-phosphotransferase | ITP + ALPHA-D-GLUCOSE -> H+ + IDP + 6-O-phosphonato-alpha-D-glucopyranose | cytosol | 2.7.1.1, 2.7.1.2 | UAWH01000006_1_11 | -
dATP:D-glucose 6-phosphotransferase | dATP + ALPHA-D-GLUCOSE -> H+ + dADP + 6-O-phosphonato-alpha-D-glucopyranose | cytosol | 2.7.1.1, 2.7.1.2 | UAWH01000006_1_11 | -
ATP:alpha-D-glucose 6-phosphotransferase | ATP + ALPHA-D-GLUCOSE -> H+ + ADP + 6-O-phosphonato-alpha-D-glucopyranose | cytosol | 2.7.1.1, 2.7.1.2 | UAWH01000006_1_11 | -
ATP:D-fructose 6-phosphotransferase | ATP + FRUCTOSE -> H+ + ADP + 6-O-phosphonato-beta-D-fructofuranose | cytosol | 2.7.1.4 | UAWH01000005_1_90 or UAWH01000006_1_11 or UAWH01000014_1_299 | -
dATP:D-glucose 6-phosphotransferase | beta-D-Glucose + dATP -> H+ + dADP + beta-D-Glucose 6-phosphate | cytosol | 2.7.1.1, 2.7.1.2 | UAWH01000006_1_11 | -
ATP:D-mannose 6-phosphotransferase | ATP + ALPHA-D-MANNOSE -> H+ + ADP + D-mannose-6-phosphate | cytosol | 2.7.1.1, 2.7.1.2 | UAWH01000006_1_11 | -
ATP:D-mannose 6-phosphotransferase | ATP + beta-D-Mannose -> H+ + ADP + D-mannose-6-phosphate | cytosol | 2.7.1.1, 2.7.1.2 | UAWH01000006_1_11 | -
ITP:D-mannose 6-phosphotransferase | ITP + ALPHA-D-MANNOSE -> H+ + IDP + D-mannose-6-phosphate | cytosol | 2.7.1.1, 2.7.1.2 | UAWH01000006_1_11 | -
ITP:D-mannose 6-phosphotransferase | ITP + beta-D-Mannose -> H+ + IDP + D-mannose-6-phosphate | cytosol | 2.7.1.1, 2.7.1.2 | UAWH01000006_1_11 | -
dATP:D-mannose 6-phosphotransferase | dATP + ALPHA-D-MANNOSE -> H+ + D-mannose-6-phosphate + dADP | cytosol | 2.7.1.1, 2.7.1.2 | UAWH01000006_1_11 | -
dATP:D-mannose 6-phosphotransferase | dATP + beta-D-Mannose -> H+ + D-mannose-6-phosphate + dADP | cytosol | 2.7.1.1, 2.7.1.2 | UAWH01000006_1_11 | -
ATP:D-glucosamine 6-phosphotransferase | ATP + beta-D-Glucosamine -> H+ + ADP + D-Glucosamine phosphate | cytosol | 2.7.1.1, 2.7.1.2 | UAWH01000006_1_11 | -
ITP:D-glucosamine 6-phosphotransferase | ITP + beta-D-Glucosamine -> H+ + IDP + D-Glucosamine phosphate | cytosol | 2.7.1.1, 2.7.1.2 | UAWH01000006_1_11 | -
dATP:D-glucosamine 6-phosphotransferase | dATP + beta-D-Glucosamine -> H+ + D-Glucosamine phosphate + dADP | cytosol | 2.7.1.1, 2.7.1.2 | UAWH01000006_1_11 | -
R06102 | H2O + 6-Phosphosucrose -> 6-O-phosphonato-alpha-D-glucopyranose + FRUCTOSE | cytosol | 3.2.1.26, 3.2.1.48 | UAWH01000005_1_825 or UAWH01000005_1_89 | -

Genes: UAWH01000006_1_11, UAWH01000005_1_90, UAWH01000014_1_299, UAWH01000014_1_148, UAWH01000014_1_174, UAWH01000005_1_825, UAWH01000005_1_89, UAWH01000014_1_340, UAWH01000014_1_865